Beta-alanine metabolism in Staphylococcus aureus subsp aureus VRS4
Subsystem of AGORA2 Staphylococcus aureus subsp aureus VRS4, a genome-scale metabolic model of Staphylococcus aureus subsp aureus VRS4, version 2.01. It holds 4 reactions and 3 genes.

1. Aminobutyraldehyde Dehydrogenase (ABUTD), EC 1.2.1.-, 1.2.1.19, 1.2.1.3
   4-Aminobutanal + H2O + NAD+ => 4-Aminobutanoate + 2 H+ + NADH  (cytosol)
   Genes: MQG_RS14830 or MQG_RS15715
   Rhea 19108; KEGG R02549; MetaNetX MNXR95191

2. 4-Aminobutyraldehyde:nad[c]+ oxidoreductase (ABUTR), EC 1.2.1.3
   4-Aminobutanal + H2O + NADP+ <=> 4-Aminobutanoate + 2 H+ + NADPH  (cytosol)
   Genes: MQG_RS15715 or MQG_RS14830
   MetaNetX MNXR14923

3. Aspartate 1-Decarboxylase (ASP1DC), EC 4.1.1.11, 4.1.1.15
   L-aspartate + H+ => beta-alanine + CO2  (cytosol)
   Genes: 1116217.3.2475.peg
   Rhea 19500; KEGG R00489; MetaNetX MNXR96077

4. Beta-Aminopropion Aldehyde:NAD+ Oxidoreductase (BAMPPALDOX)
   beta-Aminopropion aldehyde + H2O + NAD+ => beta-alanine + 2 H+ + NADH  (cytosol)
   Genes: MQG_RS14830 or MQG_RS15715
   MetaNetX MNXR95891

Genes: MQG_RS14830, MQG_RS15715, 1116217.3.2475.peg